One subsystem of GCA_013304445.1 (dienerlab/2026_strain_course), a genome-scale metabolic model of an organism or community that the file does not name: 6 reactions and 3 genes.

1. ATP:nicotinamide-nucleotide adenylyltransferase, EC 2.7.7.18
   ATP + Nicotinamide ribonucleotide <-> PPi + NAD  (cytosol)

2. glycerone phosphate:iminosuccinate alkyltransferase (cyclizing), EC 2.5.1.72
   Iminoaspartate + Glycerone-phosphate -> 2 H2O + Phosphate + Quinolinate  (cytosol)
   Genes: JAAITA010000015_1_80

3. Nicotinate-nucleotide:pyrophosphate phosphoribosyltransferase (carboxylating), EC 2.4.2.19
   H+ + PRPP + Quinolinate -> PPi + CO2 + Nicotinate ribonucleotide  (cytosol)
   Genes: JAAITA010000015_1_78

4. ATP:nicotinamide-nucleotide adenylyltransferase, EC 2.7.7.18
   ATP + Nicotinate ribonucleotide <-> PPi + Deamido-NAD  (cytosol)

5. deamido-NAD+:ammonia ligase (AMP-forming), EC 6.3.5.1
   NH3 + ATP + Deamido-NAD -> PPi + 2 H+ + NAD + AMP  (cytosol)
   Genes: JAAITA010000006_1_57

6. Deamido-NAD+:L-glutamine amido-ligase (AMP-forming), EC 6.3.5.1
   H2O + ATP + L-Glutamine + Deamido-NAD -> PPi + 2 H+ + NAD + AMP + L-Glutamate  (cytosol)
   Genes: JAAITA010000006_1_57

Subsystem: NAD de novo biosynthesis IV (anaerobic)